PS_utrecht_gapfilled_RCH2-oxoglutarate (NJPBioInfoProjects/bf768_final_project_psimiae_database): Methane metabolism
Organism: an organism or community that the file does not name
3 reactions.
The model file names no subsystems; reactions are grouped by the subsystem or pathway that their identifiers have in BiGG, VMH, KEGG or MetaCyc, so a group may be only a fragment of its pathway.

1. ATP:D-fructose-6-phosphate 1-phosphotransferase (rxn00545_c0), EC 2.7.1.11
   ATP + D-fructose-6-phosphate → H+ + D-fructose-1,6-bisphosphate + ADP  (cytosol)

2. D-fructose-1,6-bisphosphate D-glyceraldehyde-3-phosphate-lyase (glycerone-phosphate-forming) (rxn00786_c0), EC 4.1.2.13
   D-fructose-1,6-bisphosphate → Glycerone-phosphate + Glyceraldehyde3-phosphate  (cytosol)

3. S-(hydroxymethyl)glutathione synthase (rxn04791_c0), EC 4.4.1.22
   GSH + Formaldehyde ⇌ S-(Hydroxymethyl)glutathione  (cytosol)